Pathway: Biosynthesis of amino acids - Tautonia plasticadhaerens
KEGG pathway tpla01230
Organism: Tautonia plasticadhaerens (Prokaryotes > Bacteria > Planctomycetota > Tautonia)
Genes are placed on KEGG's reference pathway by orthology. The organism may not use every step.
Class: Pathway map

This map presents a modular architecture of the biosynthesis pathways of twenty amino acids, which may be viewed as consisting of the core part and its extensions. The core part is the KEGG module for conversion of three-carbon compounds from glyceraldehyde-3P to pyruvate, together with the pathways around serine and glycine. This KEGG module is the most conserved one in the KEGG MODULE database and is found in almost all the completely sequenced genomes. The extensions are the pathways containing the reaction modules RM001, RM033, RM032, and RM002 for biosynthesis of branched-chain amino acids (left) and basic amino acids (bottom), and the pathways for biosynthesis of histidine and aromatic amino acids (top right). It is interesting to note that the so-called essential amino acids that cannot be synthesized in human and other organisms generally appear in these extensions. Furthermore, the bottom extension of basic amino acids appears to be most divergent containing multiple pathways for lysine biosynthesis and multiple gene sets for arginine biosynthesis.

## Valine/isoleucine biosynthesis, pyruvate => valine / 2-oxobutanoate => isoleucine (module M00019, complete in this genome)
(1) Pyruvate => (S)-2-Acetolactate. (S)-2-Acetolactate + CO2 <=> 2 Pyruvate (R00226, EC 2.2.1.6). Catalysed by acetolactate synthase I/II/III large subunit: ilvG_2 (ElP_26860), ilvB_2 (ElP_33740); acetolactate synthase I/III small subunit: ilvH (ElP_29980).
(2) (S)-2-Acetolactate <=> 3-Hydroxy-3-methyl-2-oxobutanoic acid (R05071, EC 1.1.1.86). Catalysed by ketol-acid reductoisomerase: ilvC (ElP_30030).
(3) 3-Hydroxy-3-methyl-2-oxobutanoic acid => (R)-2,3-Dihydroxy-3-methylbutanoate. (R)-2,3-Dihydroxy-3-methylbutanoate + NADP+ <=> 3-Hydroxy-3-methyl-2-oxobutanoic acid + NADPH + H+ (R04440, EC 1.1.1.86). Catalysed by ketol-acid reductoisomerase: ilvC.
Alternative to steps 2-3: (S)-2-Acetolactate => (R)-2,3-Dihydroxy-3-methylbutanoate. (R)-2,3-Dihydroxy-3-methylbutanoate + NADP+ <=> (S)-2-Acetolactate + NADPH + H+ (R04439, EC 1.1.1.86). Catalysed by ketol-acid reductoisomerase: ilvC.
(4) (R)-2,3-Dihydroxy-3-methylbutanoate => 3-Methyl-2-oxobutanoic acid. (R)-2,3-Dihydroxy-3-methylbutanoate <=> 3-Methyl-2-oxobutanoic acid + H2O (R04441, EC 4.2.1.9). Catalysed by dihydroxy-acid dehydratase: ilvD_1 (ElP_49490).
(5) 3-Methyl-2-oxobutanoic acid <=> L-Valine. L-Valine + 2-Oxoglutarate <=> 3-Methyl-2-oxobutanoic acid + L-Glutamate (R01214, EC 2.6.1.42). Catalysed by branched-chain amino acid aminotransferase: ilvE_1 (ElP_04830), ilvE_3 (ElP_12680).
(6) New starting compound: 2-Oxobutanoate => (S)-2-Aceto-2-hydroxybutanoate. Pyruvate + 2-Oxobutanoate <=> (S)-2-Aceto-2-hydroxybutanoate + CO2 (R08648, EC 2.2.1.6). Catalysed by acetolactate synthase I/II/III large subunit: ilvG_2, ilvB_2; acetolactate synthase I/III small subunit: ilvH.
(7) (S)-2-Aceto-2-hydroxybutanoate <=> (R)-3-Hydroxy-3-methyl-2-oxopentanoate (R05069, EC 1.1.1.86). Catalysed by ketol-acid reductoisomerase: ilvC.
(8) (R)-3-Hydroxy-3-methyl-2-oxopentanoate => (R)-2,3-Dihydroxy-3-methylpentanoate. (R)-2,3-Dihydroxy-3-methylpentanoate + NADP+ <=> (R)-3-Hydroxy-3-methyl-2-oxopentanoate + NADPH + H+ (R05068, EC 1.1.1.86). Catalysed by ketol-acid reductoisomerase: ilvC.
(9) (R)-2,3-Dihydroxy-3-methylpentanoate => (S)-3-Methyl-2-oxopentanoic acid. (R)-2,3-Dihydroxy-3-methylpentanoate <=> (S)-3-Methyl-2-oxopentanoic acid + H2O (R05070, EC 4.2.1.9). Catalysed by dihydroxy-acid dehydratase: ilvD_1.
(10) (S)-3-Methyl-2-oxopentanoic acid <=> L-Isoleucine. L-Isoleucine + 2-Oxoglutarate <=> (S)-3-Methyl-2-oxopentanoic acid + L-Glutamate (R02199, EC 2.6.1.42). Catalysed by branched-chain amino acid aminotransferase: ilvE_1, ilvE_3.

## Lysine biosynthesis, DAP aminotransferase pathway, aspartate => lysine (module M00527, complete in this genome)
(1) L-Aspartate => 4-Phospho-L-aspartate. ATP + L-Aspartate <=> ADP + 4-Phospho-L-aspartate (R00480, EC 2.7.2.4). Catalysed by aspartate kinase: lysC (ElP_10310).
(2) 4-Phospho-L-aspartate => L-Aspartate 4-semialdehyde. L-Aspartate 4-semialdehyde + Orthophosphate + NADP+ <=> 4-Phospho-L-aspartate + NADPH + H+ (R02291, EC 1.2.1.11). Catalysed by aspartate-semialdehyde dehydrogenase: asd (ElP_08100).
(3) L-Aspartate 4-semialdehyde => (2S,4S)-4-Hydroxy-2,3,4,5-tetrahydrodipicolinate. L-Aspartate 4-semialdehyde + Pyruvate <=> (2S,4S)-4-Hydroxy-2,3,4,5-tetrahydrodipicolinate + H2O (R10147, EC 4.3.3.7). Catalysed by 4-hydroxy-tetrahydrodipicolinate synthase: dapA (ElP_52290), nanA (ElP_57700).
(4) (2S,4S)-4-Hydroxy-2,3,4,5-tetrahydrodipicolinate => 2,3,4,5-Tetrahydrodipicolinate. 2,3,4,5-Tetrahydrodipicolinate + NAD+ + H2O <=> (2S,4S)-4-Hydroxy-2,3,4,5-tetrahydrodipicolinate + NADH + H+ (R04198, EC 1.17.1.8). Catalysed by 4-hydroxy-tetrahydrodipicolinate reductase: dapB (ElP_24050). Alternatively: 2,3,4,5-Tetrahydrodipicolinate + NADP+ + H2O <=> (2S,4S)-4-Hydroxy-2,3,4,5-tetrahydrodipicolinate + NADPH + H+ (R04199, EC 1.17.1.8). Catalysed by 4-hydroxy-tetrahydrodipicolinate reductase: dapB.
(5) 2,3,4,5-Tetrahydrodipicolinate => LL-2,6-Diaminoheptanedioate. LL-2,6-Diaminoheptanedioate + 2-Oxoglutarate <=> 2,3,4,5-Tetrahydrodipicolinate + L-Glutamate + H2O (R07613, EC 2.6.1.83). Catalysed by LL-diaminopimelate aminotransferase: dapL (ElP_54150).
(6) LL-2,6-Diaminoheptanedioate <=> meso-2,6-Diaminoheptanedioate (R02735, EC 5.1.1.7). Catalysed by diaminopimelate epimerase: dapF (ElP_40200).
(7) meso-2,6-Diaminoheptanedioate => L-Lysine. meso-2,6-Diaminoheptanedioate <=> L-Lysine + CO2 (R00451, EC 4.1.1.20). Catalysed by diaminopimelate decarboxylase: lysA (ElP_45510).

## Histidine biosynthesis, PRPP => histidine (module M00026, complete in this genome)
(1) 5-Phospho-alpha-D-ribose 1-diphosphate => 1-(5-Phospho-D-ribosyl)-ATP. 1-(5-Phospho-D-ribosyl)-ATP + Diphosphate <=> ATP + 5-Phospho-alpha-D-ribose 1-diphosphate (R01071, EC 2.4.2.17). Catalysed by ATP phosphoribosyltransferase: hisG (ElP_09730).
(2) 1-(5-Phospho-D-ribosyl)-ATP => Phosphoribosyl-AMP. 1-(5-Phospho-D-ribosyl)-ATP + H2O <=> Phosphoribosyl-AMP + Diphosphate (R04035, EC 3.6.1.31). Catalysed by phosphoribosyl-ATP pyrophosphohydrolase: hisE (ElP_24400).
(3) Phosphoribosyl-AMP => 5-(5-Phospho-D-ribosylaminoformimino)-1-(5-phosphoribosyl)-imidazole-4-carboxamide. Phosphoribosyl-AMP + H2O <=> 5-(5-Phospho-D-ribosylaminoformimino)-1-(5-phosphoribosyl)-imidazole-4-carboxamide (R04037, EC 3.5.4.19). Catalysed by phosphoribosyl-AMP cyclohydrolase: ElP_21050.
(4) 5-(5-Phospho-D-ribosylaminoformimino)-1-(5-phosphoribosyl)-imidazole-4-carboxamide <=> N-(5'-Phospho-D-1'-ribulosylformimino)-5-amino-1-(5''-phospho-D-ribosyl)-4-imidazolecarboxamide (R04640, EC 5.3.1.16). Catalysed by phosphoribosylformimino-5-aminoimidazole carboxamide ribotide isomerase: hisA_1 (ElP_15670), hisA_2 (ElP_17810).
(5) N-(5'-Phospho-D-1'-ribulosylformimino)-5-amino-1-(5''-phospho-D-ribosyl)-4-imidazolecarboxamide => D-erythro-1-(Imidazol-4-yl)glycerol 3-phosphate. N-(5'-Phospho-D-1'-ribulosylformimino)-5-amino-1-(5''-phospho-D-ribosyl)-4-imidazolecarboxamide + L-Glutamine <=> D-erythro-1-(Imidazol-4-yl)glycerol 3-phosphate + 1-(5'-Phosphoribosyl)-5-amino-4-imidazolecarboxamide + L-Glutamate (R04558, EC 4.3.2.10). Catalysed by imidazole glycerol-phosphate synthase subunit HisF: hisF (ElP_51750); imidazole glycerol-phosphate synthase subunit HisH: hisH1 (ElP_17790).
(6) D-erythro-1-(Imidazol-4-yl)glycerol 3-phosphate => 3-(Imidazol-4-yl)-2-oxopropyl phosphate. D-erythro-1-(Imidazol-4-yl)glycerol 3-phosphate <=> 3-(Imidazol-4-yl)-2-oxopropyl phosphate + H2O (R03457, EC 4.2.1.19). Catalysed by imidazoleglycerol-phosphate dehydratase: hisB (ElP_47970).
(7) 3-(Imidazol-4-yl)-2-oxopropyl phosphate => L-Histidinol phosphate. L-Histidinol phosphate + 2-Oxoglutarate <=> 3-(Imidazol-4-yl)-2-oxopropyl phosphate + L-Glutamate (R03243, EC 2.6.1.9). Catalysed by histidinol-phosphate aminotransferase: hisC (ElP_08770).
(8) L-Histidinol phosphate => L-Histidinol. L-Histidinol phosphate + H2O <=> L-Histidinol + Orthophosphate (R03013, EC 3.1.3.15). Catalysed by histidinol-phosphatase: hisN (ElP_11060).
(9) L-Histidinol => L-Histidinal. L-Histidinol + NAD+ <=> L-Histidinal + NADH + H+ (R03012, EC 1.1.1.23). Catalysed by histidinol dehydrogenase: hisD (ElP_08710).
(10) L-Histidinal => L-Histidine. L-Histidinal + H2O + NAD+ <=> L-Histidine + NADH + H+ (R01163, EC 1.1.1.23). Catalysed by histidinol dehydrogenase: hisD.

## Shikimate pathway, phosphoenolpyruvate + erythrose-4P => chorismate (module M00022, complete in this genome)
(1) Phosphoenolpyruvate + D-Erythrose 4-phosphate => 2-Dehydro-3-deoxy-D-arabino-heptonate 7-phosphate. Phosphoenolpyruvate + D-Erythrose 4-phosphate + H2O <=> 2-Dehydro-3-deoxy-D-arabino-heptonate 7-phosphate + Orthophosphate (R01826, EC 2.5.1.54). Catalysed by 3-deoxy-7-phosphoheptulonate synthase: aroF_1 (ElP_03410), aroF_2 (ElP_22130).
(2) 2-Dehydro-3-deoxy-D-arabino-heptonate 7-phosphate => 3-Dehydroquinate. 2-Dehydro-3-deoxy-D-arabino-heptonate 7-phosphate <=> 3-Dehydroquinate + Orthophosphate (R03083, EC 4.2.3.4). Catalysed by 3-dehydroquinate synthase: aroB_1 (ElP_62740), aroB_2 (ElP_66930).
(3) 3-Dehydroquinate => 3-Dehydroshikimate. 3-Dehydroquinate <=> 3-Dehydroshikimate + H2O (R03084, EC 4.2.1.10). Catalysed by 3-dehydroquinate dehydratase / shikimate dehydrogenase: aroE (ElP_17510).
(4) 3-Dehydroshikimate => Shikimate. Shikimate + NADP+ <=> 3-Dehydroshikimate + NADPH + H+ (R02413, EC 1.1.1.25). Catalysed by 3-dehydroquinate dehydratase / shikimate dehydrogenase: aroE.
(5) Shikimate => Shikimate 3-phosphate. ATP + Shikimate <=> ADP + Shikimate 3-phosphate (R02412, EC 2.7.1.71). Catalysed by shikimate kinase: aroL (ElP_17730).
(6) Shikimate 3-phosphate => 5-O-(1-Carboxyvinyl)-3-phosphoshikimate. Phosphoenolpyruvate + Shikimate 3-phosphate <=> Orthophosphate + 5-O-(1-Carboxyvinyl)-3-phosphoshikimate (R03460, EC 2.5.1.19). Catalysed by 3-phosphoshikimate 1-carboxyvinyltransferase: aroA (ElP_36920).
(7) 5-O-(1-Carboxyvinyl)-3-phosphoshikimate => Chorismate. 5-O-(1-Carboxyvinyl)-3-phosphoshikimate <=> Chorismate + Orthophosphate (R01714, EC 4.2.3.5). Catalysed by chorismate synthase: aroC (ElP_40490).

## Ornithine biosynthesis, glutamate => ornithine (module M00028, complete in this genome)
(1) L-Glutamate => N-Acetyl-L-glutamate. Acetyl-CoA + L-Glutamate <=> CoA + N-Acetyl-L-glutamate (R00259, EC 2.3.1.1). Catalysed by amino-acid N-acetyltransferase: argA (ElP_31510); glutamate N-acetyltransferase / amino-acid N-acetyltransferase: argJ (ElP_17940).
(2) N-Acetyl-L-glutamate => N-Acetyl-L-glutamate 5-phosphate. ATP + N-Acetyl-L-glutamate <=> ADP + N-Acetyl-L-glutamate 5-phosphate (R02649, EC 2.7.2.8). Catalysed by acetylglutamate kinase: argB (ElP_17860).
(3) N-Acetyl-L-glutamate 5-phosphate => N-Acetyl-L-glutamate 5-semialdehyde. N-Acetyl-L-glutamate 5-semialdehyde + Orthophosphate + NADP+ <=> N-Acetyl-L-glutamate 5-phosphate + NADPH + H+ (R03443, EC 1.2.1.38). Catalysed by N-acetyl-gamma-glutamyl-phosphate reductase: argC (ElP_09340).
(4) N-Acetyl-L-glutamate 5-semialdehyde => N-Acetylornithine. N-Acetylornithine + 2-Oxoglutarate <=> N-Acetyl-L-glutamate 5-semialdehyde + L-Glutamate (R02283, EC 2.6.1.11). Catalysed by acetylornithine/N-succinyldiaminopimelate aminotransferase: argD (ElP_17870).
(5) N-Acetylornithine => L-Ornithine. N-Acetylornithine + H2O <=> Acetate + L-Ornithine (R00669, EC 3.5.1.16). Catalysed by acetylornithine deacetylase: argE (ElP_15250), ElP_45130. Alternatively: N-Acetylornithine + L-Glutamate <=> L-Ornithine + N-Acetyl-L-glutamate (R02282, EC 2.3.1.35). Catalysed by glutamate N-acetyltransferase / amino-acid N-acetyltransferase: argJ.

## Glycolysis, core module involving three-carbon compounds (module M00002, complete in this genome)
(1) Glycerone phosphate <=> D-Glyceraldehyde 3-phosphate. D-Glyceraldehyde 3-phosphate <=> Glycerone phosphate (R01015, EC 5.3.1.1). Catalysed by triosephosphate isomerase (TIM): ElP_03400.
(2) D-Glyceraldehyde 3-phosphate <=> 3-Phospho-D-glyceroyl phosphate. D-Glyceraldehyde 3-phosphate + Orthophosphate + NAD+ <=> 3-Phospho-D-glyceroyl phosphate + NADH + H+ (R01061, EC 1.2.1.12). Catalysed by glyceraldehyde 3-phosphate dehydrogenase (phosphorylating): gapA (ElP_58400).
(3) 3-Phospho-D-glyceroyl phosphate <=> 3-Phospho-D-glycerate. ATP + 3-Phospho-D-glycerate <=> ADP + 3-Phospho-D-glyceroyl phosphate (R01512, EC 2.7.2.3). Catalysed by phosphoglycerate kinase: pgk (ElP_58410).
(4) 3-Phospho-D-glycerate <=> 2-Phospho-D-glycerate. 2-Phospho-D-glycerate <=> 3-Phospho-D-glycerate (R01518, EC 5.4.2.11). Catalysed by 2,3-bisphosphoglycerate-dependent phosphoglycerate mutase: pspA_1 (ElP_03710).
(5) 2-Phospho-D-glycerate <=> Phosphoenolpyruvate. 2-Phospho-D-glycerate <=> Phosphoenolpyruvate + H2O (R00658, EC 4.2.1.11). Catalysed by enolase 1/2/3: eno (ElP_67700).
(6) Phosphoenolpyruvate => Pyruvate. ATP + Pyruvate <=> ADP + Phosphoenolpyruvate (R00200, EC 2.7.1.40). Catalysed by pyruvate kinase: pyk (ElP_15280).

## Pentose phosphate pathway, non-oxidative phase, fructose-6P => ribose-5P (module M00007, complete in this genome)
(1) D-Fructose 6-phosphate + D-Glyceraldehyde 3-phosphate <=> D-Erythrose 4-phosphate + D-Xylulose 5-phosphate (R01067, EC 2.2.1.1). Catalysed by transketolase: tktB (ElP_46730), dxs_1 (ElP_46740), tkt (ElP_50600).
(2) D-Erythrose 4-phosphate + D-Fructose 6-phosphate <=> Sedoheptulose 7-phosphate + D-Glyceraldehyde 3-phosphate. Sedoheptulose 7-phosphate + D-Glyceraldehyde 3-phosphate <=> D-Erythrose 4-phosphate + D-Fructose 6-phosphate (R08575, EC 2.2.1.2). Catalysed by transaldolase: tal (ElP_60690).
(3) Sedoheptulose 7-phosphate + D-Glyceraldehyde 3-phosphate <=> D-Ribose 5-phosphate + D-Xylulose 5-phosphate (R01641, EC 2.2.1.1). Catalysed by transketolase: tktB, dxs_1, tkt.
(4) D-Xylulose 5-phosphate <=> D-Ribulose 5-phosphate. D-Ribulose 5-phosphate <=> D-Xylulose 5-phosphate (R01529, EC 5.1.3.1). Catalysed by ribulose-phosphate 3-epimerase: rpe (ElP_58420).
(5) D-Ribulose 5-phosphate <=> D-Ribose 5-phosphate. D-Ribose 5-phosphate <=> D-Ribulose 5-phosphate (R01056, EC 5.3.1.6). Catalysed by ribose 5-phosphate isomerase A: rpiA (ElP_50590).

## Citrate cycle, first carbon oxidation, oxaloacetate => 2-oxoglutarate (module M00010, complete in this genome)
(1) Oxaloacetate + Acetyl-CoA => Citrate. Citrate + CoA <=> Acetyl-CoA + H2O + Oxaloacetate (R00351, EC 2.3.3.5). Catalysed by 2-methylcitrate synthase: citZ (ElP_39970), gltA_2 (ElP_54090).
(2) Citrate => Isocitrate. Citrate <=> cis-Aconitate + H2O (R01325, EC 4.2.1.3). Catalysed by aconitate hydratase A / 2-methylisocitrate dehydratase: acnA (ElP_65270). Then: Isocitrate <=> cis-Aconitate + H2O (R01900, EC 4.2.1.3). Catalysed by aconitate hydratase A / 2-methylisocitrate dehydratase: acnA. Alternatively: Citrate <=> Isocitrate (R01324, EC 4.2.1.3). Catalysed by aconitate hydratase A / 2-methylisocitrate dehydratase: acnA.
(3) Isocitrate => 2-Oxoglutarate. Isocitrate + NADP+ <=> Oxalosuccinate + NADPH + H+ (R01899, EC 1.1.1.42). Catalysed by isocitrate dehydrogenase: icd (ElP_61060). Then: Oxalosuccinate <=> 2-Oxoglutarate + CO2 (R00268, EC 1.1.1.42). Catalysed by isocitrate dehydrogenase: icd. Alternatively: Isocitrate + NADP+ <=> 2-Oxoglutarate + CO2 + NADPH + H+ (R00267, EC 1.1.1.42). Catalysed by isocitrate dehydrogenase: icd. Alternatively: Isocitrate + NAD+ <=> 2-Oxoglutarate + CO2 + NADH + H+ (R00709, EC 1.1.1.41). Catalysed by isocitrate dehydrogenase (NAD+): hicd (ElP_62840).

## Proline biosynthesis, glutamate => proline (module M00015, complete in this genome)
(1) L-Glutamate => L-Glutamyl 5-phosphate. ATP + L-Glutamate <=> ADP + L-Glutamyl 5-phosphate (R00239, EC 2.7.2.11). Catalysed by glutamate 5-kinase: proB (ElP_50930).
(2) L-Glutamyl 5-phosphate => L-Glutamate 5-semialdehyde. L-Glutamate 5-semialdehyde + Orthophosphate + NADP+ <=> L-Glutamyl 5-phosphate + NADPH + H+ (R03313, EC 1.2.1.41). Catalysed by glutamate-5-semialdehyde dehydrogenase: proA_2 (ElP_44890).
(3) L-Glutamate 5-semialdehyde => (S)-1-Pyrroline-5-carboxylate. L-Glutamate 5-semialdehyde <=> (S)-1-Pyrroline-5-carboxylate + H2O (R03314). Non-enzymatic.
(4) (S)-1-Pyrroline-5-carboxylate => L-Proline. L-Proline + NADP+ <=> (S)-1-Pyrroline-5-carboxylate + NADPH + H+ (R01251, EC 1.5.1.2). Catalysed by pyrroline-5-carboxylate reductase: proC (ElP_40780).

## Arginine biosynthesis, ornithine => arginine (module M00844, complete in this genome)
(1) Carbamoyl phosphate + L-Ornithine => L-Citrulline. Carbamoyl phosphate + L-Ornithine <=> Orthophosphate + L-Citrulline (R01398, EC 2.1.3.3). Catalysed by ornithine carbamoyltransferase: argF (ElP_17880).
(2) L-Citrulline + L-Aspartate => N-(L-Arginino)succinate. ATP + L-Citrulline + L-Aspartate <=> AMP + Diphosphate + N-(L-Arginino)succinate (R01954, EC 6.3.4.5). Catalysed by argininosuccinate synthase: argG (ElP_10300).
(3) N-(L-Arginino)succinate => L-Arginine + Fumarate. N-(L-Arginino)succinate <=> Fumarate + L-Arginine (R01086, EC 4.3.2.1). Catalysed by argininosuccinate lyase: ElP_45480.

## Cysteine biosynthesis, serine => cysteine (module M00021, complete in this genome)
(1) L-Serine => O-Acetyl-L-serine. L-Serine + Acetyl-CoA <=> O-Acetyl-L-serine + CoA (R00586, EC 2.3.1.30). Catalysed by serine O-acetyltransferase: cysE_1 (ElP_15220), cysE_2 (ElP_69350).
(2) O-Acetyl-L-serine + Hydrogen sulfide => L-Cysteine. O-Acetyl-L-serine + Hydrogen sulfide <=> L-Cysteine + Acetate (R00897, EC 2.5.1.47). Catalysed by cysteine synthase: cysK1 (ElP_19400), cysK (ElP_57620).

## Methionine biosynthesis, aspartate => homoserine => methionine (module M00017, partly present)
(1) L-Aspartate => 4-Phospho-L-aspartate. Reaction R00480 (lysC), as in step 1 of module M00527.
(2) 4-Phospho-L-aspartate => L-Aspartate 4-semialdehyde. Reaction R02291 (asd), as in step 2 of module M00527.
(3) L-Aspartate 4-semialdehyde => L-Homoserine. L-Homoserine + NAD+ <=> L-Aspartate 4-semialdehyde + NADH + H+ (R01773, EC 1.1.1.3). Catalysed by homoserine dehydrogenase: hom (ElP_11110). Alternatively: L-Homoserine + NADP+ <=> L-Aspartate 4-semialdehyde + NADPH + H+ (R01775, EC 1.1.1.3). Catalysed by homoserine dehydrogenase: hom.
(4) L-Homoserine => O-Succinyl-L-homoserine. Reaction R01777. No gene is listed for this step.
(5) O-Succinyl-L-homoserine => L-Cystathionine. O-Succinyl-L-homoserine + L-Cysteine <=> L-Cystathionine + Succinate (R03260, EC 2.5.1.48). Catalysed by cystathionine gamma-synthase: mccB (ElP_33300).
(6) From the product of step 3: L-Homoserine => O-Phospho-L-homoserine. Reaction R01771. No gene is listed for this step.
(7) O-Phospho-L-homoserine => L-Cystathionine. Reaction R13363. No gene is listed for this step.
(8) L-Cystathionine => L-Homocysteine. Reaction R01286. No gene is listed for this step.
(9) L-Homocysteine => L-Methionine. 5-Methyltetrahydrofolate + L-Homocysteine <=> Tetrahydrofolate + L-Methionine (R00946, EC 2.1.1.13). Catalysed by 5-methyltetrahydrofolate--homocysteine methyltransferase: metH (ElP_17840). Alternatively: 5-Methyltetrahydropteroyltri-L-glutamate + L-Homocysteine <=> Tetrahydropteroyltri-L-glutamate + L-Methionine (R04405, EC 2.1.1.14). Catalysed by 5-methyltetrahydropteroyltriglutamate--homocysteine methyltransferase: xecA1_1 (ElP_47580), xecA1_2 (ElP_59770).

## Isoleucine biosynthesis, pyruvate => 2-oxobutanoate (module M00535, partly present)
(1) Pyruvate => (R)-2-Methylmalate. Reaction R07399. No gene is listed for this step.
(2) (R)-2-Methylmalate => 2-Methylmaleate. (R)-2-Methylmalate <=> 2-Methylmaleate + H2O (R03896, EC 4.2.1.35). Catalysed by 3-isopropylmalate/(R)-2-methylmalate dehydratase large subunit: leuC (ElP_60510); 3-isopropylmalate/(R)-2-methylmalate dehydratase small subunit: leuD1 (ElP_60540).
(3) 2-Methylmaleate => D-erythro-3-Methylmalate. 2-Methylmaleate + H2O <=> D-erythro-3-Methylmalate (R03898, EC 4.2.1.35). Catalysed by 3-isopropylmalate/(R)-2-methylmalate dehydratase large subunit: leuC; 3-isopropylmalate/(R)-2-methylmalate dehydratase small subunit: leuD1.
(4) D-erythro-3-Methylmalate => 2-Oxobutanoate. 2-Oxobutanoate + CO2 + NADH + H+ <=> D-erythro-3-Methylmalate + NAD+ (R00994, EC 1.1.1.85). Catalysed by 3-isopropylmalate dehydrogenase: dmlA (ElP_37290).

## Further reactions
N-Succinyl-2-L-amino-6-oxoheptanedioate => N-Succinyl-LL-2,6-diaminoheptanedioate. N-Succinyl-LL-2,6-diaminoheptanedioate + 2-Oxoglutarate <=> N-Succinyl-2-L-amino-6-oxoheptanedioate + L-Glutamate (R04475, EC 2.6.1.17). Catalysed by acetylornithine/N-succinyldiaminopimelate aminotransferase: argD.
N-Acetyl-L-citrulline => L-Citrulline. N-Acetyl-L-citrulline + H2O <=> Acetate + L-Citrulline (R09107, EC 3.5.1.16). Catalysed by acetylornithine deacetylase: argE, ElP_45130.
L-Methionine => S-Adenosyl-L-methionine. Orthophosphate + Diphosphate + S-Adenosyl-L-methionine <=> ATP + L-Methionine + H2O (R00177, EC 2.5.1.6). Catalysed by S-adenosylmethionine synthetase: metK (ElP_00750).
S-Adenosyl-L-homocysteine => S-Ribosyl-L-homocysteine. S-Adenosyl-L-homocysteine + H2O <=> S-Ribosyl-L-homocysteine + Adenine (R00194, EC 3.2.2.9). Catalysed by adenosylhomocysteine nucleosidase: mtnN (ElP_21680).
Chorismate => Anthranilate. Chorismate + Ammonia <=> Anthranilate + Pyruvate + H2O (R00985, EC 4.1.3.27). Catalysed by anthranilate synthase component I: trpE (ElP_47290).
Chorismate => Anthranilate. Chorismate + L-Glutamine <=> Anthranilate + Pyruvate + L-Glutamate (R00986, EC 4.1.3.27). Catalysed by anthranilate synthase component I: trpE.
Anthranilate => N-(5-Phospho-D-ribosyl)anthranilate. N-(5-Phospho-D-ribosyl)anthranilate + Diphosphate <=> Anthranilate + 5-Phospho-alpha-D-ribose 1-diphosphate (R01073, EC 2.4.2.18). Catalysed by anthranilate phosphoribosyltransferase: trpD (ElP_57750).
N-(5-Phospho-D-ribosyl)anthranilate <=> 1-(2-Carboxyphenylamino)-1-deoxy-D-ribulose 5-phosphate (R03509, EC 5.3.1.24). Catalysed by phosphoribosylanthranilate isomerase: trpF (ElP_07150).
1-(2-Carboxyphenylamino)-1-deoxy-D-ribulose 5-phosphate => Indoleglycerol phosphate. 1-(2-Carboxyphenylamino)-1-deoxy-D-ribulose 5-phosphate <=> Indoleglycerol phosphate + CO2 + H2O (R03508, EC 4.1.1.48). Catalysed by indole-3-glycerol phosphate synthase: trpC (ElP_29570).
Indoleglycerol phosphate => L-Tryptophan. L-Serine + Indoleglycerol phosphate <=> L-Tryptophan + D-Glyceraldehyde 3-phosphate + H2O (R02722, EC 4.2.1.20). Catalysed by tryptophan synthase alpha chain: trpA (ElP_11160).
O-Phospho-L-homoserine => L-Threonine. O-Phospho-L-homoserine + H2O <=> L-Threonine + Orthophosphate (R01466, EC 4.2.3.1). Catalysed by threonine synthase: thrC_1 (ElP_04750), thrC_2 (ElP_24030), thrC_3 (ElP_61260).
D-Fructose 6-phosphate <=> D-Fructose 1,6-bisphosphate. ATP + D-Fructose 6-phosphate <=> ADP + D-Fructose 1,6-bisphosphate (R00756, EC 2.7.1.11). Catalysed by 6-phosphofructokinase 1: pfkA_1 (ElP_26430); ATP-dependent phosphofructokinase / diphosphate-dependent phosphofructokinase: pfp (ElP_00760), pfkA1_1 (ElP_16520), pfkA1_2 (ElP_45250), pfkA_2 (ElP_62180).
3-Phospho-D-glycerate <=> 3-Phosphonooxypyruvate. 3-Phospho-D-glycerate + NAD+ <=> 3-Phosphonooxypyruvate + NADH + H+ (R01513, EC 1.1.1.95). Catalysed by D-3-phosphoglycerate dehydrogenase / 2-oxoglutarate reductase: serA_1 (ElP_05960), serA_2 (ElP_21070).
Chorismate <=> Prephenate (R01715, EC 5.4.99.5). Catalysed by chorismate mutase / prephenate dehydratase: pheA (ElP_03490).
Prephenate => Phenylpyruvate. Prephenate <=> Phenylpyruvate + H2O + CO2 (R01373, EC 4.2.1.51). Catalysed by chorismate mutase / prephenate dehydratase: pheA.
Phenylpyruvate => L-Phenylalanine. L-Phenylalanine + 2-Oxoglutarate <=> Phenylpyruvate + L-Glutamate (R00694, EC 2.6.1.1, 2.6.1.9). Catalysed by aspartate aminotransferase: ElP_33170; histidinol-phosphate aminotransferase: hisC.
3-(4-Hydroxyphenyl)pyruvate => L-Tyrosine. L-Tyrosine + 2-Oxoglutarate <=> 3-(4-Hydroxyphenyl)pyruvate + L-Glutamate (R00734, EC 2.6.1.1, 2.6.1.9). Catalysed by aspartate aminotransferase: ElP_33170; histidinol-phosphate aminotransferase: hisC.
L-Arogenate => L-Phenylalanine. L-Arogenate <=> L-Phenylalanine + H2O + CO2 (R00691, EC 4.2.1.51). Catalysed by chorismate mutase / prephenate dehydratase: pheA.
D-Ribose 5-phosphate => 5-Phospho-alpha-D-ribose 1-diphosphate. ATP + D-Ribose 5-phosphate <=> AMP + 5-Phospho-alpha-D-ribose 1-diphosphate (R01049, EC 2.7.6.1). Catalysed by ribose-phosphate pyrophosphokinase: prs (ElP_09130).
Pyruvate => Oxaloacetate. ATP + Pyruvate + HCO3- <=> ADP + Orthophosphate + Oxaloacetate (R00344, EC 6.4.1.1). Catalysed by pyruvate carboxylase: cfiB (ElP_12220).
3-Methyl-2-oxobutanoic acid => alpha-Isopropylmalate. alpha-Isopropylmalate + CoA <=> Acetyl-CoA + 3-Methyl-2-oxobutanoic acid + H2O (R01213, EC 2.3.3.13). Catalysed by 2-isopropylmalate synthase: leuA_1 (ElP_12030), leuA_2 (ElP_66280).
alpha-Isopropylmalate => (2R,3S)-3-Isopropylmalate. (2R,3S)-3-Isopropylmalate <=> alpha-Isopropylmalate (R10170, EC 4.2.1.33). Catalysed by 3-isopropylmalate/(R)-2-methylmalate dehydratase large subunit: leuC; 3-isopropylmalate/(R)-2-methylmalate dehydratase small subunit: leuD1.
(2R,3S)-3-Isopropylmalate => 4-Methyl-2-oxopentanoate. (2R,3S)-3-Isopropylmalate + NAD+ <=> 4-Methyl-2-oxopentanoate + CO2 + NADH + H+ (R10052, EC 1.1.1.85). Catalysed by 3-isopropylmalate dehydrogenase: dmlA.
L-Aspartate <=> Oxaloacetate. L-Aspartate + 2-Oxoglutarate <=> Oxaloacetate + L-Glutamate (R00355, EC 2.6.1.1). Catalysed by aspartate aminotransferase: ElP_33170.
L-Aspartate => L-Asparagine. ATP + L-Aspartate + L-Glutamine + H2O <=> AMP + Diphosphate + L-Asparagine + L-Glutamate (R00578, EC 6.3.5.4). Catalysed by asparagine synthase (glutamine-hydrolysing): asnB_1 (ElP_00670), asnB_2 (ElP_06990), asnB_3 (ElP_07450), asnB_4 (ElP_10270), asnB (ElP_76000), asnB (ElP_76880).
L-Glutamate => L-Glutamine. ATP + L-Glutamate + Ammonia <=> ADP + Orthophosphate + L-Glutamine (R00253, EC 6.3.1.2). Catalysed by glutamine synthetase: glnA_1 (ElP_11920), glnA_2 (ElP_23760), glnT (ElP_25580).
L-Glutamine => L-Glutamate. 2 L-Glutamate + NADP+ <=> L-Glutamine + 2-Oxoglutarate + NADPH + H+ (R00114, EC 1.4.1.13). Catalysed by glutamate synthase (NADPH) small chain: gltB_2 (ElP_23680), gltD (ElP_31340).
L-Threonine <=> Glycine. L-Threonine <=> Glycine + Acetaldehyde (R00751, EC 4.1.2.48). Catalysed by threonine aldolase: ltaA (ElP_33530).
Glycine <=> L-Serine. 5,10-Methylenetetrahydrofolate + Glycine + H2O <=> Tetrahydrofolate + L-Serine (R00945, EC 2.1.2.1). Catalysed by glycine hydroxymethyltransferase: glyA (ElP_52140).
L-Serine => Pyruvate. L-Serine <=> Pyruvate + Ammonia (R00220, EC 4.3.1.17). Catalysed by L-serine dehydratase: sdaB (ElP_05090).
(S)-1-Pyrroline-5-carboxylate => L-Proline. L-Proline + NAD+ <=> (S)-1-Pyrroline-5-carboxylate + NADH + H+ (R01248, EC 1.5.1.2). Catalysed by pyrroline-5-carboxylate reductase: proC.
O-Phospho-L-serine => L-Cysteine. O-Phospho-L-serine + Hydrogen sulfide <=> L-Cysteine + Orthophosphate (R07274, EC 2.5.1.47). Catalysed by cysteine synthase: cysK1, cysK.
L-Histidinol => L-Histidine. L-Histidinol + 2 NAD+ + H2O <=> L-Histidine + 2 NADH + 2 H+ (R01158, EC 1.1.1.23). Catalysed by histidinol dehydrogenase: hisD.
L-Leucine <=> 4-Methyl-2-oxopentanoate. L-Leucine + 2-Oxoglutarate <=> 4-Methyl-2-oxopentanoate + L-Glutamate (R01090, EC 2.6.1.42). Catalysed by branched-chain amino acid aminotransferase: ilvE_1, ilvE_3.

## Modules complete in this genome
Lysine biosynthesis, DAP aminotransferase pathway, aspartate => lysine (M00527)
Valine/isoleucine biosynthesis, pyruvate => valine / 2-oxobutanoate => isoleucine (M00019)
Cysteine biosynthesis, serine => cysteine (M00021)
Shikimate pathway, phosphoenolpyruvate + erythrose-4P => chorismate (M00022)
Histidine biosynthesis, PRPP => histidine (M00026)
Ornithine biosynthesis, glutamate => ornithine (M00028)
Citrate cycle, first carbon oxidation, oxaloacetate => 2-oxoglutarate (M00010)
Glycolysis, core module involving three-carbon compounds (M00002)
PRPP biosynthesis, ribose-5P => PRPP (M00005)
Pentose phosphate pathway, non-oxidative phase, fructose-6P => ribose-5P (M00007)
Proline biosynthesis, glutamate => proline (M00015)
Leucine biosynthesis, 2-oxoisovalerate => 2-oxoisocaproate (M00432)
Arginine biosynthesis, ornithine => arginine (M00844)
